# Xylene degradation - Rhodococcus erythropolis PR4
KEGG pathway rer00622
Organism: Rhodococcus erythropolis PR4 (Prokaryotes > Bacteria > Actinomycetota > Rhodococcus)
The steps and any description are KEGG's general ones. This genome's genes are matched to them by orthology.
Class: Metabolism > Xenobiotics biodegradation and metabolism

## Xylene degradation, xylene => methylbenzoate (module M00537, partly present)
Step 1: p-Xylene => 4-Methylbenzyl alcohol. Reaction R05288. No gene is listed for this step.
Step 2: 4-Methylbenzyl alcohol => p-Tolualdehyde. 4-Methylbenzyl alcohol + NAD+ <=> p-Tolualdehyde + NADH + H+ (R05282, EC 1.1.1.90). Catalysed by aryl-alcohol dehydrogenase: adhA (RER_07910), adhB (RER_47820).
Step 3: p-Tolualdehyde => Toluate. p-Tolualdehyde + NADP+ + H2O <=> Toluate + NADPH + H+ (R05289, EC 1.2.1.28). Catalysed by benzaldehyde dehydrogenase (NAD): xylC (RER_55880).
Step 4: New starting compound: o-Xylene => 2-Methylbenzyl alcohol. Reaction R05442. No gene is listed for this step.
Step 5: 2-Methylbenzyl alcohol => 2-Methylbenzaldehyde. 2-Methylbenzyl alcohol + NAD+ <=> 2-Methylbenzaldehyde + NADH + H+ (R05348, EC 1.1.1.90). Catalysed by aryl-alcohol dehydrogenase: adhA, adhB.
Step 6: 2-Methylbenzaldehyde => o-Toluate. 2-Methylbenzaldehyde + NADP+ + H2O <=> o-Toluate + NADPH + H+ (R05663, EC 1.2.1.28). Catalysed by benzaldehyde dehydrogenase (NAD): xylC.
Step 7: New starting compound: m-Xylene => 3-Methylbenzyl alcohol. Reaction R05443. No gene is listed for this step.
Step 8: 3-Methylbenzyl alcohol => 3-Methylbenzaldehyde. 3-Methylbenzyl alcohol + NAD+ <=> 3-Methylbenzaldehyde + NADH + H+ (R05347, EC 1.1.1.90). Catalysed by aryl-alcohol dehydrogenase: adhA, adhB.
Step 9: 3-Methylbenzaldehyde => m-Methylbenzoate. 3-Methylbenzaldehyde + NADP+ + H2O <=> m-Methylbenzoate + NADPH + H+ (R05664, EC 1.2.1.28). Catalysed by benzaldehyde dehydrogenase (NAD): xylC.

## Further reactions
  2-Hydroxy-2,4-pentadienoate => 4-Hydroxy-2-oxopentanoate. 2-Hydroxy-2,4-pentadienoate + H2O <=> 4-Hydroxy-2-oxopentanoate (R02601, EC 4.2.1.80). Catalysed by 2-keto-4-pentenoate hydratase: RER_07390, RER_57560.
  4-Hydroxy-2-oxopentanoate => Pyruvate + Acetaldehyde. Acetaldehyde + Pyruvate <=> 4-Hydroxy-2-oxopentanoate (R00750, EC 4.1.3.39). Catalysed by 4-hydroxy 2-oxovalerate aldolase: RER_07410, RER_57580.
  Acetaldehyde <=> Acetyl-CoA. Acetaldehyde + CoA + NAD+ <=> Acetyl-CoA + NADH + H+ (R00228, EC 1.2.1.10). Catalysed by acetaldehyde dehydrogenase: RER_07400, RER_57570.
  2-Hydroxy-5-methyl-cis,cis-muconic semialdehyde => 2-Hydroxy-5-methyl-cis,cis-muconate. 2-Hydroxy-5-methyl-cis,cis-muconic semialdehyde + NAD+ + H2O <=> 2-Hydroxy-5-methyl-cis,cis-muconate + NADH + H+ (R05353, EC 1.2.1.85). Catalysed by aminomuconate-semialdehyde/2-hydroxymuconate-6-semialdehyde dehydrogenase: RER_04700, RER_59330, RER_59420.
  2-Oxo-5-methyl-cis-muconate => 2-Hydroxy-cis-hex-2,4-dienoate. 2-Oxo-5-methyl-cis-muconate <=> 2-Hydroxy-cis-hex-2,4-dienoate + CO2 (R05374, EC 4.1.1.77). Catalysed by 2-oxo-3-hexenedioate decarboxylase: RER_04710, RER_59340.
